NAD metabolism in Staphylococcus aureus HI111
Subsystem of AGORA2 Staphylococcus aureus HI111, a genome-scale metabolic model of Staphylococcus aureus HI111, version 2.01. It holds 10 reactions and 8 genes.

1. NAD Kinase, EC 2.7.1.23
   ATP + NAD+ -> ADP + H+ + NADP+  (cytosol)
   Genes: SW9_RS07345

2. NAD kinase (dTTP), EC 2.7.1.23
   dTTP + NAD+ -> dTDP + H+ + NADP+  (cytosol)
   Genes: SW9_RS07345

3. Purine-Nucleoside Phosphorylase, EC 2.4.2.-, 2.4.2.1
   phosphate + N-Ribosylnicotinamide <-> H+ + Nicotinamide + alpha-D-Ribose 1-phosphate  (cytosol)
   Genes: SW9_RS13315 or SW9_RS16685

4. nicotinamidase, EC 3.5.1.19
   H2O + Nicotinamide -> Nicotinate + Ammonium  (cytosol)
   Genes: SW9_RS12315

5. NAPRTase, EC 2.4.2.11
   H+ + Nicotinate + 5-Phospho-alpha-D-ribose 1-diphosphate -> Nicotinate D-ribonucleotide + Diphosphate  (cytosol)
   Genes: SW9_RS12290

6. Nicotinate-Nucleotide Adenylyltransferase, EC 2.7.7.1, 2.7.7.18
   ATP + H+ + Nicotinate D-ribonucleotide -> Deamino-NAD+ + Diphosphate  (cytosol)
   Genes: 1157002.3.1307_4.peg

7. NAD synthase (nh3), EC 6.3.1.5, 6.3.5.1
   ATP + Deamino-NAD+ + Ammonium -> AMP + H+ + NAD+ + Diphosphate  (cytosol)
   Genes: 1157002.3.1619.peg

8. Nicotinate-nucleotide dimethylbenzimidazole phosphoribosyltransferase, EC 2.4.2.21
   5,6-Dimethylbenzimidazole + Nicotinate D-ribonucleotide -> N1-(5-Phospho-alpha-D-ribosyl)-5,6-dimethylbenzimidazole + H+ + Nicotinate  (cytosol)

9. nucleotide phosphatase, EC 2.4.2.1
   H+ + Nicotinate + alpha-D-Ribose 1-phosphate <-> Nicotinate D-ribonucleoside + phosphate  (cytosol)
   Genes: SW9_RS13315 or SW9_RS16685

10. Nicotinate D-Ribonucleotide Phosphohydrolase, EC 3.1.3.-, 3.1.3.5
   H2O + Nicotinate D-ribonucleotide -> Nicotinate D-ribonucleoside + phosphate  (cytosol)
   Genes: SW9_RS16300

Genes: SW9_RS07345, 1157002.3.1619.peg, SW9_RS12290, SW9_RS12315, 1157002.3.1307_4.peg, SW9_RS13315, SW9_RS16685, SW9_RS16300